AGORA2 Salmonella enterica subsp enterica serovar Typhi str CR0044: Fructose and mannose metabolism
Organism: Salmonella enterica subsp enterica serovar Typhi str CR0044
28 reactions and 55 genes.

reaction | equation | compartment | EC | gene rule | PMID
alpha-D-mannosyl-3-phosphoglycerate phosphohydrolase | 2-(alpha-D-Mannosyl)-3-phosphoglycerate + Water <-> proton + 2(alpha-D-Mannosyl)-D-glycerate + hydrogenphosphate | cytosol | - | WP_010989132.1 | -
D-Fructose 2-phosphate phosphatase | beta-D-Fructose 2-phosphate + Water <-> D-Fructose + proton + hydrogenphosphate | cytosol | - | WP_000840119.1 | -
Hexokinase (D-Fructose:ATP) | ATP + D-Fructose -> ADP + D-Fructose 6-phosphate + proton | cytosol | 2.7.1.1, 2.7.1.4 | WP_001219273.1 or Y3Y_RS0108865 | -
ADP:D-fructose-6-phosphate 1-phosphotransferase | ADP + D-Fructose 6-phosphate <-> AMP + D-Fructose 1,6-bisphosphate + proton | cytosol | - | WP_000350272.1 or WP_000844732.1 or WP_000667442.1 or WP_001520529.1 or Y3Y_RS0102890 or Y3Y_RS0124335 | -
mannitol-1-phosphate 5-dehydrogenase | D-Mannitol 1-phosphate + Nicotinamide adenine dinucleotide <-> D-Fructose 6-phosphate + proton + Nicotinamide adenine dinucleotide - reduced | cytosol | 1.1.1.17 | (Y3Y_RS0110290 or WP_000645390.1) or (Y3Y_RS0110290 or WP_000645390.1) | -
Mannose-6-Phosphate Isomerase | D-Mannose 6-phosphate <-> D-Fructose 6-phosphate | cytosol | 5.3.1.8 | Y3Y_RS0120985 or Y3Y_RS0109675 or Y3Y_RS0117890 or WP_001170614.1 | -
sorbitol-6-phosphate dehydrogenase | Nicotinamide adenine dinucleotide + D-Sorbitol 6-phosphate <-> D-Fructose 6-phosphate + proton + Nicotinamide adenine dinucleotide - reduced | cytosol | 1.1.1.140 | Y3Y_RS0121520 or Y3Y_RS0121520 | -
Ketohexokinase | ATP + D-Fructose -> ADP + D-Fructose 1-phosphate + proton | cytosol | 2.7.1.3 | Y3Y_RS0118945 | -
D-Fructose 1-Phosphate D-Glyceraldehyde-3-Phosphate-Lyase | D-Fructose 1-phosphate <-> Dihydroxyacetone phosphate + D-Glyceraldehyde | cytosol | 4.1.2.13 | Y3Y_RS0108330 | -
L-fuculose 1-phosphate aldolase | L-Fuculose 1-phosphate <-> Dihydroxyacetone phosphate + (S)-lactaldehyde | cytosol | 4.1.2.17 | Y3Y_RS0112745 or Y3Y_RS0121085 | -
Rhamnulose-1-phosphate aldolase | L-Rhamnulose 1-phosphate <-> Dihydroxyacetone phosphate + (S)-lactaldehyde | cytosol | 4.1.2.19 | - | -
Triokinase | ATP + D-Glyceraldehyde -> ADP + Glyceraldehyde 3-phosphate + proton | cytosol | 2.7.1.28 | Y3Y_RS0116020 or WP_000706383.1 or WP_000706333.1 or Y3Y_RS0101600 or WP_000706477.1 or Y3Y_RS0112815 | -
xylose isomerase | D-glucose <-> D-Fructose | cytosol | 5.3.1.5 | (WP_001149568.1 or Y3Y_RS0111215) or (WP_000790033.1 or Y3Y_RS0109945) | -
ATP:erythritol 4-phosphotransferase | ATP + Erythritol <-> ADP + D-Erythritol 4-phosphate | cytosol | - | WP_000137244.1 or Y3Y_RS0105515 | -
Fructose-2, 6-Bisphosphate 2-Phosphatase | beta-D-fructofuranose 2,6-bisphosphate(4-) + Water -> D-Fructose 6-phosphate + hydrogenphosphate | cytosol | 3.1.3.46 | Y3Y_RS0105425 or Y3Y_RS0122860 | -
L-fucose isomerase | L-fucose <-> L-fuculose | cytosol | 5.3.1.25 | Y3Y_RS0112735 or WP_000724125.1 | -
L-fuculokinase | ATP + L-fuculose -> ADP + L-Fuculose 1-phosphate + proton | cytosol | 2.7.1.51 | WP_001763972.1 or Y3Y_RS0112730 | -
Fucokinase | ATP + L-fucose -> ADP + L-Fucose 1-phosphate + proton | cytosol | 2.7.1.52 | Y3Y_RS0120305 or WP_000091249.1 or WP_001763021.1 | -
Hexokinase (D-Mannose:ATP) | ATP + D-Mannose -> ADP + proton + D-Mannose 6-phosphate | cytosol | 2.7.1.1, 2.7.1.7 | - | -
Phosphomannomutase | D-Mannose 1-phosphate <-> D-Mannose 6-phosphate | cytosol | 5.4.2.8 | WP_001103638.1 or Y3Y_RS0109670 | -
Mannose-1-Phosphate Guanylyltransferase (GDP) | GDP + proton + D-Mannose 1-phosphate -> GDP-alpha-D-mannose(2-) + hydrogenphosphate | cytosol | 2.7.7.22 | (Y3Y_RS0109675 or Y3Y_RS0120985) or (Y3Y_RS0109675 or Y3Y_RS0120985) | -
GDP-D-Mannose Dehydratase | GDP-alpha-D-mannose(2-) -> GDP-4-dehydro-6-deoxy-alpha-D-mannose(2-) + Water | cytosol | 4.2.1.47 | WP_000048162.1 or Y3Y_RS0117335 | -
GDP-L-Fucose Synthase | GDP-4-dehydro-6-deoxy-alpha-D-mannose(2-) + proton + Nicotinamide adenine dinucleotide phosphate - reduced -> GDP-L-fucose(2-) + Nicotinamide adenine dinucleotide phosphate | cytosol | 1.1.1.271 | Y3Y_RS0117340 | -
Alpha-galactosidase (EC 3.2.1.22) | Water + mannotriose (beta-1,4) <-> D-Galactose + Melibiose | cytosol | 3.2.1.22 | Y3Y_RS0116830 | -
L-rhamnose isomerase | L-Rhamnose <-> L-Rhamnulose | cytosol | 5.3.1.14 | (Y3Y_RS0108760 or WP_000211475.1) or (Y3Y_RS0108760 or WP_000211475.1) | -
rhamnulokinase | ATP + L-Rhamnulose -> ADP + proton + L-Rhamnulose 1-phosphate | cytosol | 2.7.1.5 | Y3Y_RS0108765 or WP_000143961.1 | -
D-Sorbitol Dehydrogenase (D-Fructose Producing) | Nicotinamide adenine dinucleotide + D-glucitol -> D-Fructose + proton + Nicotinamide adenine dinucleotide - reduced | cytosol | 1.1.1.14, 1.1.1.15 | - | -
salicylaldehyde:NAD+ oxidoreductase | Water + Nicotinamide adenine dinucleotide + Salicylaldehyde <-> 2 proton + Nicotinamide adenine dinucleotide - reduced + Salicylic acid, o-Hydroxybenzoic acid | cytosol | - | WP_000799940.1 or WP_001289141.1 or Y3Y_RS0118265 | -